AGORA2 Salmonella enterica subsp enterica serovar Montevideo str LQC 10: Vitamin B12 metabolism
Organism: Salmonella enterica subsp enterica serovar Montevideo str LQC 10
36 reactions and 30 genes.

1. Cobinamide adenyltransferase (CBIAT), EC 2.5.1.17
   ATP + Cobinamide + H+ <=> Adenosyl cobinamide + triphosphate(5-)  (cytosol)
   Genes: SEEM010_RS24260

2. Adenosyl cobinamide kinase (ADOCBIK), EC 2.7.1.156
   Adenosyl cobinamide + ATP => Adenosyl cobinamide phosphate + ADP + H+  (cytosol)
   Genes: SEEM010_RS43475 or (WP_000951809.1 or SEEM010_RS27155)

3. Adenosyl cobinamide phosphate guanyltransferase (ACBIPGT), EC 2.7.1.156
   Adenosyl cobinamide phosphate + GTP + H+ => Adenosine-GDP-cobinamide + Diphosphate  (cytosol)
   Genes: 749948.3.4266_35.peg

4. Adenosylcobalamin 5-phosphate synthase (ADOCBLS), EC 3.1.3.73
   Adenosine-GDP-cobinamide + N1-(alpha-D-ribosyl)-5,6-dimethylbenzimidazole => Adenosylcobalamin + GMP + H+  (cytosol)
   Genes: 749948.3.4265_37.peg

5. Adenosyl cobinamide kinase (GTP) (ADOCBIK2), EC 2.7.1.156
   Adenosyl cobinamide + GTP => Adenosyl cobinamide phosphate + GDP + H+  (cytosol)
   Genes: SEEM010_RS43475 or (WP_000951809.1 or SEEM010_RS27155)

6. NADH cobIIalamin oxidoreductase (CBL2D), EC 1.16.1.4
   2 Cob(I)alamin + H+ + NAD+ <=> 2 Cob(II)alamin + NADH  (cytosol)
   Genes: SEEM010_RS43650

7. precorrin-3B C17-methyltransferase (CPC3MT), EC 2.1.1.131
   S-Adenosyl-L-methionine + cobalt-precorrin 3 => S-Adenosyl-L-homocysteine + cobalt-precorrin 4  (cytosol)
   Genes: 749948.3.4275_9.peg or 749948.3.4276_9.peg

8. S adenosyl L methionine precorrin 1 C methyltransferase (P1CM)
   S-Adenosyl-L-methionine + Precorrin 1 <=> S-Adenosyl-L-homocysteine + dihydrosirohydrochlorin  (cytosol)
   Genes: SEEM010_RS43910

9. S adenosyl L methionine uroporphyrinogen III C methyltransferase (UPP3MT3)
   S-Adenosyl-L-methionine + Uroporphyrinogen III <=> S-Adenosyl-L-homocysteine + H+ + Precorrin 1  (cytosol)
   Genes: SEEM010_RS43910

10. precorrin-2 C20-methyltransferase (PC20M), EC 2.1.1.130
   S-Adenosyl-L-methionine + dihydrosirohydrochlorin => S-Adenosyl-L-homocysteine + H+ + Precorrin 3 A  (cytosol)
   Genes: 749948.3.4272.peg

11. sirohydrochlorin dehydrogenase (NAD) (SHCHD2), EC 1.3.1.76, 2.1.1.107
   dihydrosirohydrochlorin + NAD+ => H+ + NADH + sirohydrochlorin  (cytosol)
   Genes: 749948.3.4352_1_2.peg or 749948.3.4352_1_2.peg

12. sirohydrochlorin cobaltochelatase, irreversible (SHCHCC2), EC 4.99.1.3
   Co2+ + sirohydrochlorin => cobalt-precorrin 2 + H+  (cytosol)
   Genes: 749948.3.4273_3.peg

13. sirohydrochlorin ferrochelatase (SHCHF), EC 2.1.1.107, 1.3.1.76, 4.99.1.4
   Fe2+ + sirohydrochlorin => 3 H+ + Siroheme  (cytosol)
   Genes: SEEM010_RS43910 or SEEM010_RS43510

14. precorrin-4 C11-methyltransferase (CPC4MT), EC 2.1.1.133
   S-Adenosyl-L-methionine + cobalt-precorrin 4 => S-Adenosyl-L-homocysteine + cobalt-precorrin 5 + H+  (cytosol)

15. precorrin-5 C1-methyltransferase (CPC5MT), EC 2.1.1.-
   S-Adenosyl-L-methionine + cobalt-precorrin 5 + H2O => Acetaldehyde + S-Adenosyl-L-homocysteine + cobalt-precorrin 6 + H+  (cytosol)

16. precorrin-6A reductase (CPC6R), EC 1.3.1.54
   cobalt-precorrin 6 + H+ + NADPH => cobalt-dihydro-precorrin 6 + NADP+  (cytosol)
   Genes: 749948.3.4274_15.peg

17. precorrin-6Y C5,15-methyltransferase (decarboxylating) (CPC6MT), EC 2.1.1.132
   2 S-Adenosyl-L-methionine + cobalt-dihydro-precorrin 6 => 2 S-Adenosyl-L-homocysteine + CO2 + cobalt-precorrin 8 + H+  (cytosol)
   Genes: 749948.3.4279_21.peg

18. precorrin-8X methylmutase (CPC8MM), EC 5.4.1.2
   cobalt-precorrin 8 <=> Cobyrinate  (cytosol)
   Genes: 749948.3.4281_24.peg

19. Cob(II)yrinate a,c-diamide synthase (glutamine-hydrolysing) (CYRDAS), EC 6.3.1.-
   2 ATP + Cobyrinate + 2 L-glutamine + H2O => 2 ADP + Cob(II)yrinate a,c diamide + 2 L-glutamate + H+ + Diphosphate  (cytosol)
   Genes: 749948.3.4283_27.peg

20. cob(II)yrinic acid a,c-diamide reductase (CYRDAR), EC 1.16.8.1
   2 Cob(II)yrinate a,c diamide + NADH => 2 Cob(I)yrinate a,c diamide + H+ + NAD+  (cytosol)

21. cob(I)yrinic acid a,c-diamide adenosyltransferase (CYRDAAT), EC 2.5.1.17
   ATP + Cob(I)yrinate a,c diamide + H+ => Adenosyl cobyrinate diamide + triphosphate(5-)  (cytosol)
   Genes: 749948.3.216_29.peg or 749948.3.4298_31.peg

22. adenosylcobyric acid synthase (glutamine-hydrolysing) (ADCYRS), EC 6.3.5.10
   Adenosyl cobyrinate diamide + 4 ATP + 4 L-glutamine + 4 H2O => adenosyl-cobyric acid + 4 ADP + 4 L-glutamate + 4 H+ + 4 phosphate  (cytosol)
   Genes: 749948.3.4267.peg

23. adenosylcobinamide-phosphate synthase (ADCPS1), EC 6.3.1.10
   adenosyl-cobyric acid + 1-Aminopropan-2-ol + ATP => Adenosyl cobinamide + ADP + H+ + phosphate  (cytosol)
   Genes: 749948.3.2594.peg

24. adenosylcobinamide-phosphate synthase (ADCPS2), EC 6.3.1.10
   adenosyl-cobyric acid + D-1-Aminopropan-2-ol O-phosphate + ATP => Adenosyl cobinamide phosphate + ADP + H+ + phosphate  (cytosol)
   Genes: 749948.3.4282_33.peg

25. Precorrin-5 C1-methyltransferase, step 2 (CPC5MT2)
   S-Adenosyl-L-methionine + Cobalt-precorrin-5b => S-Adenosyl-L-homocysteine + cobalt-precorrin 6  (cytosol)
   Genes: 749948.3.4280_13.peg

26. Oxygen Independent coproporphyrinogen-III oxidase (CPPPGO2), EC 1.3.99.22
   2 S-Adenosyl-L-methionine + Coproporphyrinogen III => 2 CO2 + 2 5-Deoxyadenosine + 2 L-methionine + Protoporphyrinogen IX  (cytosol)
   Genes: SEEM010_RS36160

27. protoporphyrinogen oxidase (anaerobic) (PPPGO3), EC 1.3.3.4
   3 Fumarate + Protoporphyrinogen IX => Protoporphyrin + 3 Succinate  (cytosol)
   Genes: SEEM010_RS37210

28. L threonine kinase (LTHRK), EC 2.7.1.177
   ATP + L-threonine => ADP + H+ + L-Threonine O-3-phosphate  (cytosol)

29. threonine-phosphate decarboxylase (THRPD), EC 4.1.1.81
   H+ + L-Threonine O-3-phosphate => D-1-Aminopropan-2-ol O-phosphate + CO2  (cytosol)
   Genes: 749948.3.2978.peg

30. precorrin-3B C17-methyltransferase (PC17M), EC 2.1.1.131
   S-Adenosyl-L-methionine + Precorrin 3B => S-Adenosyl-L-homocysteine + 3 H+ + Precorrin 4  (cytosol)
   Genes: 749948.3.4275_9.peg or 749948.3.4276_9.peg

31. precorrin-4 C11-methyltransferase (PC11M), EC 2.1.1.133
   S-Adenosyl-L-methionine + Precorrin 4 => S-Adenosyl-L-homocysteine + H+ + Precorrin 5  (cytosol)
   Genes: 749948.3.4277.peg

32. precorrin-6A reductase (PC6AR), EC 1.3.1.54
   H+ + NADPH + Precorrin 6A => NADP+ + Precorrin 6B  (cytosol)
   Genes: 749948.3.4274_15.peg

33. precorrin-6Y C5,15-methyltransferase (decarboxylating) (PC6YM), EC 2.1.1.132
   2 S-Adenosyl-L-methionine + Precorrin 6B => 2 S-Adenosyl-L-homocysteine + CO2 + 2 H+ + Precorrin 8  (cytosol)
   Genes: 749948.3.4278_17.peg

34. precorrin-8X methylmutase (PC8XM), EC 5.4.1.2
   H+ + Precorrin 8 => Hydrogenobyrinate  (cytosol)
   Genes: 749948.3.4281_24.peg

35. Hydrogenobyrinate  <=> Hydrogenobyrinate a,c diamide (R05224), EC 6.3.5.9, 6.3.5.11
   2 ATP + 2 L-glutamine + H2O + Hydrogenobyrinate => 2 ADP + 2 L-glutamate + H+ + Hydrogenobyrinate a,c diamide + Diphosphate  (cytosol)
   Genes: 749948.3.4283_27.peg

36. alpha-ribazole 5-phosphate phosphatase (RZ5PP), EC 3.1.3.-
   N1-(5-Phospho-alpha-D-ribosyl)-5,6-dimethylbenzimidazole + H2O => phosphate + N1-(alpha-D-ribosyl)-5,6-dimethylbenzimidazole  (cytosol)
   Genes: SEEM010_RS37360

Genes: 749948.3.4266_35.peg, 749948.3.2594.peg, 749948.3.4282_33.peg, 749948.3.4267.peg, SEEM010_RS43475, WP_000951809.1, SEEM010_RS27155, 749948.3.4265_37.peg, SEEM010_RS24260, SEEM010_RS43650, 749948.3.4275_9.peg, 749948.3.4276_9.peg, 749948.3.4280_13.peg, 749948.3.4279_21.peg, 749948.3.4274_15.peg, 749948.3.4281_24.peg, SEEM010_RS36160, 749948.3.216_29.peg, 749948.3.4298_31.peg, 749948.3.4283_27.peg, SEEM010_RS43910, 749948.3.4277.peg, 749948.3.4272.peg, 749948.3.4278_17.peg, SEEM010_RS37210, SEEM010_RS37360, 749948.3.4273_3.peg, 749948.3.4352_1_2.peg, SEEM010_RS43510, 749948.3.2978.peg